Biotin metabolism in Thiopseudomonas alkaliphila
Subsystem of KBase model GCF_001267175.1, a genome-scale metabolic model of Thiopseudomonas alkaliphila. It holds 3 reactions and 3 genes.
The model file names no subsystems; reactions are grouped by the subsystem or pathway that their identifiers have in BiGG, VMH, KEGG or MetaCyc, so a group may be only a fragment of its pathway.

1. 6-Carboxyhexanoyl-CoA:L-alanine C-carboxyhexanoyltransferase (decarboxylating), EC 2.3.1.47
   L-Alanine + H+ + Pimeloyl-CoA -> CoA + CO2 + 8-Amino-7-oxononanoate  (cytosol)
   Genes: bioF
   KEGG R03210

2. S-Adenosyl-L-methionine:8-amino-7-oxononanoate aminotransferase, EC 2.6.1.62
   S-Adenosyl-L-methionine + 8-Amino-7-oxononanoate <-> 7-8-Diaminononanoate + S-Adenosyl-4-methylthio-2-oxobutanoate  (cytosol)
   Genes: AKN87_RS08395
   KEGG R03231

3. 7,8-Diaminononanoate:carbon-dioxide cyclo-ligase, EC 6.3.3.3
   ATP + CO2 + 7-8-Diaminononanoate -> ADP + Phosphate + 3 H+ + Dethiobiotin  (cytosol)
   Genes: bioD
   KEGG R03182